Pentose and glucuronate interconversions in Saccharomyces cerevisiae S288C
Subsystem of The Consensus Genome-Scale Metabolic Model of Yeast (hongzhonglu/digital_cell_course), a genome-scale metabolic model of Saccharomyces cerevisiae S288C. It holds 5 reactions and 1 gene.

- H+ + L-arabinose + NADPH -> L-arabinitol + NADP(+) in the cytoplasm. arabinose reductase (EC 1.1.1.-, 1.1.1.21), encoded by GRE3 [YHR104W].
- L-arabinitol + NAD -> H+ + NADH + L-xylulose in the cytoplasm. L-arabinitol:NAD+ 4-oxidoreductase (L-xylulose-forming) (EC 1.1.1.12), no gene assigned. added after the Biolog update (PR #149); rhea:16381;D-arabinose_C Source | MetaNetX ID curated (PR #220)
- H+ + NADPH + L-xylulose <-> NADP(+) + xylitol in the cytoplasm. Xylitol:NADP+ 4-oxidoreductase (L-xylulose-forming) (EC 1.1.1.10), no gene assigned. added after the Biolog update (PR #149); rhea:17025;D-arabinose_C Source
- D-xylose + H+ + NADPH -> NADP(+) + xylitol in the cytoplasm. xylose reductase (EC 1.1.1.-, 1.1.1.21), encoded by GRE3 [YHR104W].
- NAD + D-arabinitol -> D-xylulose + H+ + NADH in the cytoplasm. D-arabinitol:NAT 4-oxidoreductase (EC 1.1.1.11), no gene assigned. added after the Biolog update (PR #149); rhea:17921;D-arabinose_C Source